Path2Models BMID000000141931: Tryptophan metabolism
Organism: Gallionella capsiferriformans (strain ES-2)
5 reactions and 5 genes.
The model assigns no subsystems; reactions are grouped by the KEGG pathway of their KEGG reaction, so a group may be only a fragment of its pathway. Arrows are two-way because the pipeline did not curate directions.

- H(+) + indole-3-acetonitrile + 2 H2O <-> H(+) + NH4(+) + indole-3-acetate in the intracellular. 3-Indoleacetonitrile aminohydrolase (EC 3.5.5.1), encoded by Galf_2048 or MetaCyc_GHXI_2102_MONOMER. KEGG R03093.
- 2 H(+) + 2 hydrogen peroxide + 2 superoxide + Cinnavalininate <-> 2 3-hydroxyanthranilate + 4 dioxygen in the intracellular. R02670 (EC 1.11.1.21, 1.11.1.6), encoded by Galf_1411. KEGG R02670.
- H2O + quinolinate(2-) <-> cis,cis-2-amino-3-(3-oxoprop-1-enyl)but-2-enedioate in the intracellular. R04293, no gene assigned. KEGG R04293.
- H(+) + NADH(2-) + acetoacetyl-CoA(4-) <-> (S)-3-hydroxybutanoyl-CoA(4-) + NAD(+) in the intracellular. (S)-3-Hydroxybutanoyl-CoA:NAD+ oxidoreductase (EC 1.1.1.157, 1.1.1.211, 1.1.1.35), encoded by Galf_1860. KEGG R01975.
- CoA + 2-oxoadipate(2-) + NAD(+) <-> NADH(2-) + CO(2) + glutaryl-CoA(5-) in the intracellular. 2-oxoadipate dehydrogenase complex (EC 1.2.1.52, 1.2.4.2, 1.8.1.4, 2.3.1.61), encoded by Galf_1337. KEGG R01933.